One subsystem of AGORA2 Klebsiella pneumoniae subsp pneumoniae Ecl8, a genome-scale metabolic model of Klebsiella pneumoniae subsp pneumoniae Ecl8, version 2.01: 200 reactions and 89 genes (part 2 of 2).
Reactions are grouped by the subsystem they have in other AGORA2 strains.

102. isotetradecanoyl-CDPdiacylglycerolsn-glycerol-3-phosphate 3-phosphatidyltransferase, EC 2.7.8.5
   CDP-1,2-diisotetradecanoylglycerol (12-methyl-tridecanoyl, iso-C14) + Glycerol 3-phosphate → CMP + H+ + Phosphatidylglycerophosphate (12-methyltridecanoyl, iso-C14)  (cytoplasm)
   Genes: WP_004141115.1 or BN373_RS09890

103. isotetradecanoyl-Phosphatidylglycerophosphate phosphohydrolase, EC 3.1.3.27
   H2O + Phosphatidylglycerophosphate (12-methyltridecanoyl, iso-C14) → Phosphatidylglycerol (12-methyltridecanoyl, iso-C14) + phosphate  (cytoplasm)
   Genes: WP_004204830.1 or BN373_RS20285 or BN373_RS15160 or WP_002901779.1

104. isopentadecanoyl-glycerol-3-phosphate O-acyltransferase, EC 2.3.1.15
   Glycerol 3-phosphate + H+ + fa3coa,Iso-C15:0 CoA Isopentadecanoyl-CoA → 1-isopentadecanoyl-sn-glycerol 3-phosphate (13-methyl-tetradecanoyl, iso-C15) + CoA  (cytoplasm)
   Genes: WP_004144530.1 or BN373_RS24240 or (BN373_RS04445 and BN373_RS16130)

105. isopentadecanoyl-1-acylglycerol-3-phosphate O-acyltransferase, EC 2.3.1.51
   1-isopentadecanoyl-sn-glycerol 3-phosphate (13-methyl-tetradecanoyl, iso-C15) + fa3coa,Iso-C15:0 CoA Isopentadecanoyl-CoA → CoA + H+ + 1,2-diisopentadecanoyl-sn-glycerol 3-phosphate (13-methyl-tetradecanoyl, iso-C15)  (cytoplasm)
   Genes: BN373_RS04585 or WP_002916826.1

106. isopentadecanoyl-phosphatidate cytidylyltransferase, EC 2.7.7.41
   CTP + H+ + 1,2-diisopentadecanoyl-sn-glycerol 3-phosphate (13-methyl-tetradecanoyl, iso-C15) → CDP-1,2-diisopentadecanoylglycerol (13-methyl-tetradecanoyl, iso-C15) + Diphosphate  (cytoplasm)
   Genes: BN373_RS21175 or WP_002889318.1

107. isopentadecanoyl-CDPdiacylglycerolsn-glycerol-3-phosphate 3-phosphatidyltransferase, EC 2.7.8.5
   CDP-1,2-diisopentadecanoylglycerol (13-methyl-tetradecanoyl, iso-C15) + Glycerol 3-phosphate → CMP + H+ + Phosphatidylglycerophosphate (13-methyltetradecanoyl, iso-C15)  (cytoplasm)
   Genes: WP_004141115.1 or BN373_RS09890

108. isopentadecanoyl-Phosphatidylglycerophosphate phosphohydrolase, EC 3.1.3.27
   H2O + Phosphatidylglycerophosphate (13-methyltetradecanoyl, iso-C15) → Phosphatidylglycerol (13-methyltetradecanoyl, iso-C15) + phosphate  (cytoplasm)
   Genes: WP_004204830.1 or BN373_RS20285 or BN373_RS15160 or WP_002901779.1

109. isohexadecanoyl-glycerol-3-phosphate O-acyltransferase, EC 2.3.1.15
   Glycerol 3-phosphate + H+ + fa6coa,Iso-C16:0 CoA Isohexadecanoyl-CoA → 1-isohexadecanoyl-sn-glycerol 3-phosphate (14-methyl-pentadecanoyl, iso-C16) + CoA  (cytoplasm)
   Genes: WP_004144530.1 or BN373_RS24240 or (BN373_RS04445 and BN373_RS16130)

110. isohexadecanoyl-1-acylglycerol-3-phosphate O-acyltransferase, EC 2.3.1.51
   1-isohexadecanoyl-sn-glycerol 3-phosphate (14-methyl-pentadecanoyl, iso-C16) + fa6coa,Iso-C16:0 CoA Isohexadecanoyl-CoA → CoA + H+ + 1,2-diisohexadecanoyl-sn-glycerol 3-phosphate (14-methyl-pentadecanoyl, iso-C16)  (cytoplasm)
   Genes: BN373_RS04585 or WP_002916826.1

111. isohexadecanoyl-phosphatidate cytidylyltransferase, EC 2.7.7.41
   CTP + H+ + 1,2-diisohexadecanoyl-sn-glycerol 3-phosphate (14-methyl-pentadecanoyl, iso-C16) → CDP-1,2-diisohexadecanoylglycerol (14-methyl-pentadecanoyl, iso-C16) + Diphosphate  (cytoplasm)
   Genes: BN373_RS21175 or WP_002889318.1

112. isohexadecanoyl-CDPdiacylglycerolsn-glycerol-3-phosphate 3-phosphatidyltransferase, EC 2.7.8.5
   CDP-1,2-diisohexadecanoylglycerol (14-methyl-pentadecanoyl, iso-C16) + Glycerol 3-phosphate → CMP + H+ + Phosphatidylglycerophosphate (14-methylpentadecanoyl, iso-C16)  (cytoplasm)
   Genes: WP_004141115.1 or BN373_RS09890

113. isohexadecanoyl-Phosphatidylglycerophosphate phosphohydrolase, EC 3.1.3.27
   H2O + Phosphatidylglycerophosphate (14-methylpentadecanoyl, iso-C16) → Phosphatidylglycerol (14-methylpentadecanoyl, iso-C16) + phosphate  (cytoplasm)
   Genes: BN373_RS20285 or WP_004204830.1 or BN373_RS15160 or WP_002901779.1

114. isoheptadecanoyl-glycerol-3-phosphate O-acyltransferase, EC 2.3.1.15
   Glycerol 3-phosphate + fa11coa, Iso-C17:0 CoA Isoheptadecanoyl-CoA → 1-isoheptadecanoyl-sn-glycerol 3-phosphate (15-methyl-hexadecanoyl, iso-C17) + CoA  (cytoplasm)
   Genes: BN373_RS24240 or WP_004144530.1 or (BN373_RS04445 and BN373_RS16130)

115. isoheptadecanoyl-1-acylglycerol-3-phosphate O-acyltransferase, EC 2.3.1.51
   1-isoheptadecanoyl-sn-glycerol 3-phosphate (15-methyl-hexadecanoyl, iso-C17) + fa11coa, Iso-C17:0 CoA Isoheptadecanoyl-CoA → CoA + 1,2-diisoheptadecanoyl-sn-glycerol 3-phosphate (15-methyl-hexadecanoyl, iso-C17)  (cytoplasm)
   Genes: WP_002916826.1 or BN373_RS04585

116. isoheptadecanoyl-phosphatidate cytidylyltransferase, EC 2.7.7.41
   CTP + H+ + 1,2-diisoheptadecanoyl-sn-glycerol 3-phosphate (15-methyl-hexadecanoyl, iso-C17) → CDP-1,2-diisoheptadecanoylglycerol (15-methyl-hexadecanoyl, iso-C17) + Diphosphate  (cytoplasm)
   Genes: WP_002889318.1 or BN373_RS21175

117. isoheptadecanoyl-CDPdiacylglycerolsn-glycerol-3-phosphate 3-phosphatidyltransferase, EC 2.7.8.5
   CDP-1,2-diisoheptadecanoylglycerol (15-methyl-hexadecanoyl, iso-C17) + Glycerol 3-phosphate → CMP + H+ + Phosphatidylglycerophosphate (15-methyl-hexadecanoyl, iso-C17)  (cytoplasm)
   Genes: BN373_RS09890 or WP_004141115.1

118. isoheptadecanoyl-Phosphatidylglycerophosphate phosphohydrolase, EC 3.1.3.27
   H2O + Phosphatidylglycerophosphate (15-methyl-hexadecanoyl, iso-C17) → Phosphatidylglycerol (15-methyl-hexadecanoyl, iso-C17) + phosphate  (cytoplasm)
   Genes: BN373_RS20285 or WP_004204830.1 or WP_002901779.1 or BN373_RS15160

119. isoheptadecanoyl-CDPdiacylglycerol-serine O-phosphatidyltransferase, EC 2.7.8.8
   CDP-1,2-diisoheptadecanoylglycerol (15-methyl-hexadecanoyl, iso-C17) + L-serine → CMP + H+ + Phosphatidylserine (15-methyl-hexadecanoyl, iso-C17)  (cytoplasm)

120. isoheptadecanoyl-phosphatidylserine decarboxylase, EC 4.1.1.65
   H+ + Phosphatidylserine (15-methyl-hexadecanoyl, iso-C17) → CO2 + Phosphatidylethanolamine (15-methyl-hexadecanoyl, iso-C17)  (cytoplasm)
   Genes: BN373_RS23615

121. glycerol-3-phosphate dehydrogenase (NADP), EC 1.1.1.94
   Glycerol 3-phosphate + NADP+ → Dihydroxyacetone phosphate + H+ + NADPH  (cytoplasm)
   Genes: BN373_RS02090 or BN373_RS02090

122. glycerol-3-phosphate dehydrogenase (ubiquinone-8), EC 1.1.99.5
   Glycerol 3-phosphate + Ubiquinone-8 → Dihydroxyacetone phosphate + Ubiquinol-8  (cytoplasm)
   Genes: WP_004901088.1

123. glycerol-3-phosphate dehydrogenase (menaquinone-8), EC 1.1.99.5
   Glycerol 3-phosphate + Menaquinone 8 → Dihydroxyacetone phosphate + Menaquinol 8  (cytoplasm)
   Genes: BN373_RS02880 or ((WP_004899550.1 or BN373_RS08645) and BN373_RS08650)

124. glycerol-3-phosphate dehydrogenase (demethylmenaquinone-8), EC 1.1.99.5
   2-Demethylmenaquinone 8 + Glycerol 3-phosphate → 2-Demethylmenaquinol 8 + Dihydroxyacetone phosphate  (cytoplasm)
   Genes: BN373_RS02880 or (BN373_RS08650 and (BN373_RS08645 or WP_004899550.1))

125. glycerol 3 phosphate dehydrogenase FAD irreversible
   FAD + Glycerol 3-phosphate → Dihydroxyacetone phosphate + FADH2  (cytoplasm)
   Genes: BN373_RS08645 or WP_004899550.1 or BN373_RS02880 or BN373_RS08650 or WP_004901088.1

126. Glycerophosphodiester glycerophosphohydrolase
   Glycerophosphodiester + H2O ⇌ Glycerol 3-phosphate + H+ + alcohol  (cytoplasm)
   Genes: WP_004899547.1

127. N-Acyl-L-amino-acid amidohydrolase
   N-Acyl-L-amino acid + H2O ⇌ R total + H+ + L-2-Amino acid  (cytoplasm)
   Genes: WP_002913766.1

128. CDP-choline:1-alkyl-2-acetylglycerol cholinephosphotransferase
   1-Alkyl-2-acetyl-sn-glycerol + CDPcholine ⇌ 2-Acetyl-1-alkyl-sn-glycero-3-phosphocholine + CMP + H+  (cytoplasm)
   Genes: WP_029884310.1

129. 6-carboxyhexanoate-CoA ligase, EC 6.2.1.14
   ATP + CoA + Pimelate → AMP + Pimeloyl-CoA + Diphosphate  (cytoplasm)

130. diacylglycerol kinase (n-C12:0), EC 2.7.1.107
   1,2-Diacyl-sn-glycerol (didodecanoyl, n-C12:0) + ATP → ADP + H+ + 1,2-didodecanoyl-sn-glycerol 3-phosphate  (cytoplasm)
   Genes: BN373_RS24235 or WP_002884819.1

131. diacylglycerol kinase (n-C14:0), EC 2.7.1.107
   1,2-Diacyl-sn-glycerol (ditetradecanoyl, n-C14:0) + ATP → ADP + H+ + 1,2-ditetradecanoyl-sn-glycerol 3-phosphate  (cytoplasm)
   Genes: BN373_RS24235 or WP_002884819.1

132. diacylglycerol kinase (n-C14:1), EC 2.7.1.107
   1,2-Diacyl-sn-glycerol (ditetradec-7-enoyl, n-C14:1) + ATP → ADP + H+ + 1,2-ditetradec-7-enoyl-sn-glycerol 3-phosphate  (cytoplasm)
   Genes: BN373_RS24235 or WP_002884819.1

133. diacylglycerol kinase (n-C16:0), EC 2.7.1.107
   1,2-Diacyl-sn-glycerol (dihexadecanoyl, n-C16:0) + ATP → ADP + H+ + 1,2-dihexadecanoyl-sn-glycerol 3-phosphate  (cytoplasm)
   Genes: BN373_RS24235 or WP_002884819.1

134. diacylglycerol kinase (n-C16:1), EC 2.7.1.107
   1,2-Diacyl-sn-glycerol (dihexadec-9-enoyl, n-C16:1) + ATP → ADP + H+ + 1,2-dihexadec-9-enoyl-sn-glycerol 3-phosphate  (cytoplasm)
   Genes: BN373_RS24235 or WP_002884819.1

135. diacylglycerol kinase (n-C18:0), EC 2.7.1.107
   1,2-Diacyl-sn-glycerol (dioctadecanoyl, n-C18:0) + ATP → ADP + H+ + 1,2-dioctadecanoyl-sn-glycerol 3-phosphate  (cytoplasm)
   Genes: WP_002884819.1 or BN373_RS24235

136. diacylglycerol kinase (n-C18:1), EC 2.7.1.107
   1,2-Diacyl-sn-glycerol (dioctadec-11-enoyl, n-C18:1) + ATP → ADP + H+ + 1,2-dioctadec-11-enoyl-sn-glycerol 3-phosphate  (cytoplasm)
   Genes: BN373_RS24235 or WP_002884819.1

137. Ethanolamine-Phosphate Cytidylyltransferase, EC 2.7.7.14
   (2-Aminoethyl)phosphonate + CTP + H+ → CMP-2-aminoethylphosphonate + Diphosphate  (cytoplasm)
   Genes: BN373_RS18380

138. Glycerol 1,2-cyclic phosphate 2-glycerophosphohydrolase
   Glycerol 1,2-cyclic phosphate + H2O ⇌ DL-Glyceryl 1-phosphate  (cytoplasm)
   Genes: WP_004899547.1

139. Glycerophosphodiester Phosphodiesterase (Glycerophosphocholine), EC 3.1.4.2, 3.1.4.46
   sn-Glycero-3-phosphocholine + H2O → Choline + Glycerol 3-phosphate + H+  (cytoplasm)
   Genes: WP_004222792.1 or BN373_RS20915 or BN373_RS22790 or BN373_RS02810 or WP_004222322.1 or WP_004889425.1 or BN373_RS08660 or WP_004899547.1

140. Choline dehydrogenase (NADP)
   Choline + NADP+ ⇌ betaine aldehyde + H+ + NADPH  (cytoplasm)
   Genes: WP_004224721.1 or BN373_RS12615 or WP_009307654.1 or WP_004190773.1 or BN373_RS22975 or WP_004151585.1 or BN373_RS25315 or BN373_RS26375 or WP_004900746.1 or WP_004901183.1 or BN373_RS10870 or WP_004178400.1 or BN373_RS01725 or BN373_RS13715 or BN373_RS02520

141. Phosphatidylcholine:Sterol O-Acyltransferase, EC 2.3.1.43
   cholesterol + Phosphatidylcholine → lysophosphatidylcholine + cholesterol ester  (cytoplasm)
   Genes: WP_004183475.1 or BN373_RS17770

142. Lysolecithin 2,3-acylmutase
   2-Acyl-Sn-Glycero-3-Phosphocholine ⇌ lysophosphatidylcholine  (cytoplasm)
   Genes: WP_004900886.1 or BN373_RS03850

143. anteisoheptadecanoyl-Diacylglycerol kinase, EC 2.7.1.107
   1,2-Dianteisoheptadecanoyl-sn-glycerol + ATP → ADP + H+ + 1,2-dianteisoheptadecanoyl-sn-glycerol 3-phosphate (14-methyl-hexadecanoyl, anteiso-C17)  (cytoplasm)
   Genes: BN373_RS24235 or WP_002884819.1

144. anteisopentadecanoyl-Diacylglycerol kinase, EC 2.7.1.107
   1,2-Dianteisopentadecanoyl-sn-glycerol + ATP → ADP + H+ + 1,2-dianteisopentadecanoyl-sn-glycerol 3-phosphate (12-methyl-tetradecanoyl, anteiso-C15)  (cytoplasm)
   Genes: WP_002884819.1 or BN373_RS24235

145. isoheptadecanoyl-Diacylglycerol kinase, EC 2.7.1.107
   1,2-Diisoheptadecanoyl-sn-glycerol + ATP → ADP + H+ + 1,2-diisoheptadecanoyl-sn-glycerol 3-phosphate (15-methyl-hexadecanoyl, iso-C17)  (cytoplasm)
   Genes: BN373_RS24235 or WP_002884819.1

146. isohexadecanoyl-Diacylglycerol kinase, EC 2.7.1.107
   1,2-Diisohexadecanoyl-sn-glycerol + ATP → ADP + H+ + 1,2-diisohexadecanoyl-sn-glycerol 3-phosphate (14-methyl-pentadecanoyl, iso-C16)  (cytoplasm)
   Genes: BN373_RS24235 or WP_002884819.1

147. isopentadecanoyl-Diacylglycerol kinase, EC 2.7.1.107
   1,2-Diisopentadecanoyl-sn-glycerol + ATP → ADP + H+ + 1,2-diisopentadecanoyl-sn-glycerol 3-phosphate (13-methyl-tetradecanoyl, iso-C15)  (cytoplasm)
   Genes: WP_002884819.1 or BN373_RS24235

148. isotetradecanoyl-Diacylglycerol kinase, EC 2.7.1.107
   1,2-Diisotetradecanoyl-sn-glycerol + ATP → ADP + H+ + 1,2-diisotetradecanoyl-sn-glycerol 3-phosphate (12-methyl-tridecanoyl, iso-C14)  (cytoplasm)
   Genes: BN373_RS24235 or WP_002884819.1

149. Lysophospholipase L1 (2-acylglycerophosphoethanolamine, n-C12:0), EC 3.1.1.5
   1-Acyl-sn-glycero-3-phosphoethanolamine (n-C12:0) + H2O → laurate + sn-Glycero-3-phosphoethanolamine + H+  (cytoplasm)
   Genes: BN373_RS00345 or WP_002883412.1

150. Glycerophosphodiester phosphodiesterase (Glycerophosphoethanolamine), EC 3.1.4.46
   sn-Glycero-3-phosphoethanolamine + H2O → Ethanolamine + Glycerol 3-phosphate + H+  (cytoplasm)
   Genes: BN373_RS02810 or BN373_RS20915 or BN373_RS22790 or WP_004222792.1 or WP_004222322.1 or WP_004889425.1 or BN373_RS08660 or WP_004899547.1

151. Lysophospholipase L1 (2-acylglycerophosphoethanolamine, n-C14:0), EC 3.1.1.5
   1-Acyl-sn-glycero-3-phosphoethanolamine (n-C14:0) + H2O → sn-Glycero-3-phosphoethanolamine + H+ + tetradecanoate (n-C14:0)  (cytoplasm)
   Genes: BN373_RS00345 or WP_002883412.1

152. Lysophospholipase L1 (2-acylglycerophosphoethanolamine, n-C14:1), EC 3.1.1.5
   1-Acyl-sn-glycero-3-phosphoethanolamine (n-C14:1) + H2O → sn-Glycero-3-phosphoethanolamine + H+ + tetradecenoate (n-C14:1)  (cytoplasm)
   Genes: WP_002883412.1 or BN373_RS00345

153. Lysophospholipase L1 (2-acylglycerophosphoethanolamine, n-C16:0), EC 3.1.1.5
   1-Acyl-sn-glycero-3-phosphoethanolamine (n-C16:0) + H2O → sn-Glycero-3-phosphoethanolamine + H+ + Hexadecanoate (n-C16:0)  (cytoplasm)
   Genes: BN373_RS00345 or WP_002883412.1

154. Lysophospholipase L1 (2-acylglycerophosphoethanolamine, n-C16:1), EC 3.1.1.5
   1-Acyl-sn-glycero-3-phosphoethanolamine (n-C16:1) + H2O → sn-Glycero-3-phosphoethanolamine + H+ + Hexadecenoate (n-C16:1)  (cytoplasm)
   Genes: BN373_RS00345 or WP_002883412.1

155. Lysophospholipase L1 (2-acylglycerophosphoethanolamine, n-C18:0), EC 3.1.1.5
   1-Acyl-sn-glycero-3-phosphoethanolamine (n-C18:0) + H2O → sn-Glycero-3-phosphoethanolamine + H+ + octadecanoate (n-C18:0)  (cytoplasm)
   Genes: BN373_RS00345 or WP_002883412.1

156. Lysophospholipase L1 (2-acylglycerophosphoethanolamine, n-C18:1), EC 3.1.1.5
   1-Acyl-sn-glycero-3-phosphoethanolamine (n-C18:1) + H2O → sn-Glycero-3-phosphoethanolamine + H+ + octadecenoate (n-C18:1)  (cytoplasm)
   Genes: WP_002883412.1 or BN373_RS00345

157. Lysophospholipase L1 (2-acylglycerophosphoglycerol, n-C12:0), EC 3.1.1.5
   1-Acyl-sn-glycero-3-phosphoglycerol (n-C12:0) + H2O → laurate + Glycerophosphoglycerol + H+  (cytoplasm)
   Genes: BN373_RS00345 or WP_002883412.1

158. Glycerophosphodiester phosphodiesterase (Glycerophosphoglycerol), EC 3.1.4.46
   Glycerophosphoglycerol + H2O → Glycerol 3-phosphate + Glycerol + H+  (cytoplasm)
   Genes: WP_004222322.1 or WP_004889425.1 or BN373_RS02810 or BN373_RS20915 or BN373_RS22790 or WP_004222792.1 or BN373_RS08660

159. Lysophospholipase L1 (2-acylglycerophosphoglycerol, n-C14:0), EC 3.1.1.5
   1-Acyl-sn-glycero-3-phosphoglycerol (n-C14:0) + H2O → Glycerophosphoglycerol + H+ + tetradecanoate (n-C14:0)  (cytoplasm)
   Genes: BN373_RS00345 or WP_002883412.1

160. Lysophospholipase L1 (2-acylglycerophosphoglycerol, n-C14:1), EC 3.1.1.5
   1-Acyl-sn-glycero-3-phosphoglycerol (n-C14:1) + H2O → Glycerophosphoglycerol + H+ + tetradecenoate (n-C14:1)  (cytoplasm)
   Genes: WP_002883412.1 or BN373_RS00345

161. Lysophospholipase L1 (2-acylglycerophosphoglycerol, n-C16:0), EC 3.1.1.5
   1-Acyl-sn-glycero-3-phosphoglycerol (n-C16:0) + H2O → Glycerophosphoglycerol + H+ + Hexadecanoate (n-C16:0)  (cytoplasm)
   Genes: BN373_RS00345 or WP_002883412.1

162. Lysophospholipase L1 (2-acylglycerophosphoglycerol, n-C16:1), EC 3.1.1.5
   1-Acyl-sn-glycero-3-phosphoglycerol (n-C16:1) + H2O → Glycerophosphoglycerol + H+ + Hexadecenoate (n-C16:1)  (cytoplasm)
   Genes: WP_002883412.1 or BN373_RS00345

163. Lysophospholipase L1 (2-acylglycerophosphoglycerol, n-C18:0), EC 3.1.1.5
   1-Acyl-sn-glycero-3-phosphoglycerol (n-C18:0) + H2O → Glycerophosphoglycerol + H+ + octadecanoate (n-C18:0)  (cytoplasm)
   Genes: BN373_RS00345 or WP_002883412.1

164. Lysophospholipase L1 (2-acylglycerophosphoglycerol, n-C18:1), EC 3.1.1.5
   1-Acyl-sn-glycero-3-phosphoglycerol (n-C18:1) + H2O → Glycerophosphoglycerol + H+ + octadecenoate (n-C18:1)  (cytoplasm)
   Genes: WP_002883412.1 or BN373_RS00345

165. Lysophospholipase L2 (2-acylglycerophosphotidate, n-C12:0), EC 3.1.1.5
   2-dodecanoyl-sn-glycerol 3-phosphate + H2O → laurate + Glycerol 3-phosphate + 2 H+  (cytoplasm)
   Genes: BN373_RS00345 or WP_002883412.1

166. Lysophospholipase L2 (2-acylglycerophosphotidate, n-C14:0), EC 3.1.1.5
   2-tetradecanoyl-sn-glycerol 3-phosphate + H2O → Glycerol 3-phosphate + 2 H+ + tetradecanoate (n-C14:0)  (cytoplasm)
   Genes: BN373_RS00345 or WP_002883412.1

167. Lysophospholipase L2 (2-acylglycerophosphotidate, n-C14:1), EC 3.1.1.5
   2-tetradec-7-enoyl-sn-glycerol 3-phosphate + H2O → Glycerol 3-phosphate + 2 H+ + tetradecenoate (n-C14:1)  (cytoplasm)
   Genes: WP_002883412.1 or BN373_RS00345

168. Lysophospholipase L2 (2-acylglycerophosphotidate, n-C16:0), EC 3.1.1.5
   2-hexadecanoyl-sn-glycerol 3-phosphate + H2O → Glycerol 3-phosphate + 2 H+ + Hexadecanoate (n-C16:0)  (cytoplasm)
   Genes: BN373_RS00345 or WP_002883412.1

169. Lysophospholipase L2 (2-acylglycerophosphotidate, n-C16:1), EC 3.1.1.5
   2-hexadec-9-enoyl-sn-glycerol 3-phosphate + H2O → Glycerol 3-phosphate + 2 H+ + Hexadecenoate (n-C16:1)  (cytoplasm)
   Genes: WP_002883412.1 or BN373_RS00345

170. Lysophospholipase L2 (2-acylglycerophosphotidate, n-C18:0), EC 3.1.1.5
   2-octadecanoyl-sn-glycerol 3-phosphate + H2O → Glycerol 3-phosphate + 2 H+ + octadecanoate (n-C18:0)  (cytoplasm)
   Genes: WP_002883412.1 or BN373_RS00345

171. Lysophospholipase L2 (2-acylglycerophosphotidate, n-C18:1), EC 3.1.1.5
   2-octadec-11-enoyl-sn-glycerol 3-phosphate + H2O → Glycerol 3-phosphate + 2 H+ + octadecenoate (n-C18:1)  (cytoplasm)
   Genes: WP_002883412.1 or BN373_RS00345

172. Lysophospholipase L2 (2-acylglycerophosphoethanolamine, n-C12:0), EC 3.1.1.5
   2-Acyl-sn-glycero-3-phosphoethanolamine (n-C12:0) + H2O → laurate + sn-Glycero-3-phosphoethanolamine + H+  (cytoplasm)
   Genes: WP_002883412.1 or BN373_RS00345

173. Lysophospholipase L2 (2-acylglycerophosphoethanolamine, n-C14:0), EC 3.1.1.5
   2-Acyl-sn-glycero-3-phosphoethanolamine (n-C14:0) + H2O → sn-Glycero-3-phosphoethanolamine + H+ + tetradecanoate (n-C14:0)  (cytoplasm)
   Genes: BN373_RS00345 or WP_002883412.1

174. Lysophospholipase L2 (2-acylglycerophosphoethanolamine, n-C14:1), EC 3.1.1.5
   2-Acyl-sn-glycero-3-phosphoethanolamine (n-C14:1) + H2O → sn-Glycero-3-phosphoethanolamine + H+ + tetradecenoate (n-C14:1)  (cytoplasm)
   Genes: BN373_RS00345 or WP_002883412.1

175. Lysophospholipase L2 (2-acylglycerophosphoethanolamine, n-C16:0), EC 3.1.1.5
   2-Acyl-sn-glycero-3-phosphoethanolamine (n-C16:0) + H2O → sn-Glycero-3-phosphoethanolamine + H+ + Hexadecanoate (n-C16:0)  (cytoplasm)
   Genes: BN373_RS00345 or WP_002883412.1

176. Lysophospholipase L2 (2-acylglycerophosphoethanolamine, n-C16:1), EC 3.1.1.5
   2-Acyl-sn-glycero-3-phosphoethanolamine (n-C16:1) + H2O → sn-Glycero-3-phosphoethanolamine + H+ + Hexadecenoate (n-C16:1)  (cytoplasm)
   Genes: BN373_RS00345 or WP_002883412.1

177. Lysophospholipase L2 (2-acylglycerophosphoethanolamine, n-C18:0), EC 3.1.1.5
   2-Acyl-sn-glycero-3-phosphoethanolamine (n-C18:0) + H2O → sn-Glycero-3-phosphoethanolamine + H+ + octadecanoate (n-C18:0)  (cytoplasm)
   Genes: WP_002883412.1 or BN373_RS00345

178. Lysophospholipase L2 (2-acylglycerophosphoethanolamine, n-C18:1), EC 3.1.1.5
   2-Acyl-sn-glycero-3-phosphoethanolamine (n-C18:1) + H2O → sn-Glycero-3-phosphoethanolamine + H+ + octadecenoate (n-C18:1)  (cytoplasm)
   Genes: BN373_RS00345 or WP_002883412.1

179. Lysophospholipase L2 (2-acylglycerophosphoglycerol, n-C12:0), EC 3.1.1.5
   2-Acyl-sn-glycero-3-phosphoglycerol (n-C12:0) + H2O → laurate + Glycerophosphoglycerol + H+  (cytoplasm)
   Genes: WP_002883412.1 or BN373_RS00345

180. Lysophospholipase L2 (2-acylglycerophosphoglycerol, n-C14:0), EC 3.1.1.5
   2-Acyl-sn-glycero-3-phosphoglycerol (n-C14:0) + H2O → Glycerophosphoglycerol + H+ + tetradecanoate (n-C14:0)  (cytoplasm)
   Genes: WP_002883412.1 or BN373_RS00345

181. Lysophospholipase L2 (2-acylglycerophosphoglycerol, n-C14:1), EC 3.1.1.5
   2-Acyl-sn-glycero-3-phosphoglycerol (n-C14:1) + H2O → Glycerophosphoglycerol + H+ + tetradecenoate (n-C14:1)  (cytoplasm)
   Genes: BN373_RS00345 or WP_002883412.1

182. Lysophospholipase L2 (2-acylglycerophosphoglycerol, n-C16:0), EC 3.1.1.5
   2-Acyl-sn-glycero-3-phosphoglycerol (n-C16:0) + H2O → Glycerophosphoglycerol + H+ + Hexadecanoate (n-C16:0)  (cytoplasm)
   Genes: WP_002883412.1 or BN373_RS00345

183. Lysophospholipase L2 (2-acylglycerophosphoglycerol, n-C16:1), EC 3.1.1.5
   2-Acyl-sn-glycero-3-phosphoglycerol (n-C16:1) + H2O → Glycerophosphoglycerol + H+ + Hexadecenoate (n-C16:1)  (cytoplasm)
   Genes: WP_002883412.1 or BN373_RS00345

184. Lysophospholipase L2 (2-acylglycerophosphoglycerol, n-C18:0), EC 3.1.1.5
   2-Acyl-sn-glycero-3-phosphoglycerol (n-C18:0) + H2O → Glycerophosphoglycerol + H+ + octadecanoate (n-C18:0)  (cytoplasm)
   Genes: WP_002883412.1 or BN373_RS00345

185. Lysophospholipase L2 (2-acylglycerophosphoglycerol, n-C18:1), EC 3.1.1.5
   2-Acyl-sn-glycero-3-phosphoglycerol (n-C18:1) + H2O → Glycerophosphoglycerol + H+ + octadecenoate (n-C18:1)  (cytoplasm)
   Genes: BN373_RS00345 or WP_002883412.1

186. Phosphatidylserine decarboxylase (n-C12:0), EC 4.1.1.65
   H+ + phosphatidylserine (didodecanoyl, n-C12:0) → CO2 + phosphatidylethanolamine (didodecanoyl, n-C12:0)  (cytoplasm)
   Genes: BN373_RS23615

187. Phosphatidylserine decarboxylase (n-C14:0), EC 4.1.1.65
   H+ + phosphatidylserine (ditetradecanoyl, n-C14:0) → CO2 + phosphatidylethanolamine (ditetradecanoyl, n-C14:0)  (cytoplasm)
   Genes: BN373_RS23615

188. Phosphatidylserine decarboxylase (n-C14:1), EC 4.1.1.65
   H+ + phosphatidylserine (ditetradec-7-enoyl, n-C14:1) → CO2 + phosphatidylethanolamine (ditetradec-7-enoyl, n-C14:1)  (cytoplasm)
   Genes: BN373_RS23615

189. Phosphatidylserine decarboxylase (n-C16:0), EC 4.1.1.65
   H+ + phosphatidylserine (dihexadecanoyl, n-C16:0) → CO2 + phosphatidylethanolamine (dihexadecanoyl, n-C16:0)  (cytoplasm)
   Genes: BN373_RS23615

190. Phosphatidylserine decarboxylase (n-C16:1), EC 4.1.1.65
   H+ + phosphatidylserine (dihexadec-9-enoyl, n-C16:1) → CO2 + phosphatidylethanolamine (dihexadec-9enoyl, n-C16:1)  (cytoplasm)
   Genes: BN373_RS23615

191. Phosphatidylserine decarboxylase (n-C18:1), EC 4.1.1.65
   H+ + phosphatidylserine (dioctadec-11-enoyl, n-C18:1) → CO2 + phosphatidylethanolamine (dioctadec-11-enoyl, n-C18:1)  (cytoplasm)
   Genes: BN373_RS23615

192. anteisopentadecanoyl-phosphatidylserine decarboxylase, EC 4.1.1.65
   H+ + Phosphatidylserine (12-methyl-tetradecanoyl, anteiso-C15) → CO2 + Phosphatidylethanolamine (12-methyl-tetradecanoyl, anteiso-C15)  (cytoplasm)
   Genes: BN373_RS23615

193. isotetradecanoyl-phosphatidylserine decarboxylase, EC 4.1.1.65
   H+ + Phosphatidylserine (12-methyl-tridecanoyl, iso-C14) → CO2 + Phosphatidylethanolamine (12-methyl-tridecanoyl, iso-C14)  (cytoplasm)
   Genes: BN373_RS23615

194. isopentadecanoyl-phosphatidylserine decarboxylase, EC 4.1.1.65
   H+ + Phosphatidylserine (13-methyl-tetradecanoyl, iso-C15) → CO2 + Phosphatidylethanolamine (13-methyl-tetradecanoyl, iso-C15)  (cytoplasm)
   Genes: BN373_RS23615

195. isohexadecanoyl-phosphatidylserine decarboxylase, EC 4.1.1.65
   H+ + Phosphatidylserine (14-methyl-pentadecanoyl, iso-C16) → CO2 + Phosphatidylethanolamine (14-methyl-pentadecanoyl, iso-C16)  (cytoplasm)
   Genes: BN373_RS23615

196. Serine-phosphoethanolamine ethanolaminephosphohydrolase
   H2O + Serine phosphoethanolamine ⇌ O-phosphonatoethanaminium(1-) + H+ + L-serine  (cytoplasm)
   Genes: BN373_RS04535 or BN373_RS22990

197. Phosphoethanolamine Cytidyltransferase, EC 2.7.7.14
   CTP + O-phosphonatoethanaminium(1-) + H+ → CDP-ethanolamine(1-) + Diphosphate  (cytoplasm)
   Genes: BN373_RS18380

198. Alkyl Acylglycerol Phosphoethanolamine Transferase
   1-alkyl 2-acylglycerol + CDP-ethanolamine(1-) + H+ → 1-alkyl 2-acylglycerol 3-phosphoethanolamine + CMP + H2O  (cytoplasm)
   Genes: BN373_RS21655 or WP_002888562.1

199. S-Adenosyl-L-Methionine:Ethanolamine-Phosphate N-Methyltransferase, EC 2.1.1.103
   S-Adenosyl-L-methionine + O-phosphonatoethanaminium(1-) ⇌ N-methylethanolaminium phosphate(1-) + S-Adenosyl-L-homocysteine + H+  (cytoplasm)
   Genes: WP_004150429.1

200. CTP:N-methylethanolamine-phosphate cytidylyltransferase
   N-methylethanolaminium phosphate(1-) + CTP + H+ ⇌ CDP-N-methylethanolamine + Diphosphate  (cytoplasm)
   Genes: WP_004174645.1 or BN373_RS06220

Subsystem: Glycerophospholipid metabolism